Lysine metabolism in an organism or community that the file does not name
Subsystem of SRR9220099.asm1 (Gibbons-Lab/2021_microbiome_course_data), a genome-scale metabolic model of an organism or community that the file does not name. It holds 17 reactions and 13 genes.
The model file names no subsystems; reactions are grouped by the subsystem or pathway that their identifiers have in BiGG, VMH, KEGG or MetaCyc, so a group may be only a fragment of its pathway.

1. Lysine racemase (LYSRC), EC 5.1.1.5, 5.1.1.9
   L-Lysine <-> D-Lysine  (cytosol)
   Genes: k141_208_71

2. D Amino acid dehydrogenase (DLYSAD)
   FAD + H2O + D-Lysine -> 6-Amino-2-oxohexanoate + FADH2 + Ammonium  (cytosol)
   Genes: k141_58_25

3. PPD2CSPp spontaneous cyclization reaction (AOXHEXCYCL)
   6-Amino-2-oxohexanoate -> Delta1-Piperideine-2-carboxylate + H2O  (cytosol)
   Genes: none (spontaneous)

4. L PipecolateNADP 2 oxidoreductase (1PPDCRc), EC 1.5.1.1, 1.5.1.21, 1.5.1.25
   Delta1-Piperideine-2-carboxylate + H+ + NADPH -> L-pipecolic acid; piperidine-2-carboxylic acid + NADP+  (cytosol)

5. L Pipecolateoxygen 1 6 oxidoreductase (LPCOXc), EC 1.5.3.7
   L-pipecolic acid; piperidine-2-carboxylic acid + O2 -> Hydrogen peroxide + H+ + 2,3,4,5-Tetrahydropyridine-2-carboxylate  (cytosol)
   Genes: k141_173_46

6. AAPSAS (AADSACYCL), EC 1.2.1.31, 1.4.1.18
   H2O + H+ + 2,3,4,5-Tetrahydropyridine-2-carboxylate <-> L 2 Aminoadipate 6 semialdehyde  (cytosol)
   Genes: none (spontaneous)

7. L-aminoadipate-semialdehyde dehydrogenase (NADH) (AASAD3), EC 1.2.1.31
   L 2 Aminoadipate 6 semialdehyde + H2O + NAD+ -> L 2 Aminoadipate + 2 H+ + NADH  (cytosol)

8. 2 aminoadipate transaminase (AATA), EC 2.6.1.39
   2 Oxoadipate + L-Glutamate <-> L 2 Aminoadipate + 2-Oxoglutarate  (cytosol)
   Genes: k141_176_86

9. 5-aminopentanoate:2-oxoglutarate aminotransferase (APTNAT), EC 2.6.1.48
   5-Aminopentanoate + 2-Oxoglutarate <-> L-Glutamate + 5-Oxopentanoate  (cytosol)
   Genes: k141_233_6

10. Glutarate-semialdehyde:NAD+ oxidoreductase (OXPTNDH), EC 1.2.1.20
   H2O + NAD+ + 5-Oxopentanoate <-> Glutarate + 2 H+ + NADH  (cytosol)
   Genes: k141_233_5 or k141_82_52

11. Glutaryl-CoA synthetase (GLCOAS), EC 6.2.1.6
   ATP + CoA + Glutarate -> ADP + Glutaryl-CoA mitochondria + Phosphate  (cytosol)
   Genes: k141_210_27

12. Glutaryl CoAdihydrolipoamide S succinyltransferase (GLCOASYNT), EC 2.3.1.61
   S-Glutaryldihydrolipoamide + CoA <-> Dihydrolipoamide + Glutaryl-CoA mitochondria  (cytosol)
   Genes: k141_210_24 or k141_210_25

13. Glutaryl-CoA dehydrogenase (citosol) (GLUTCOADHc), EC 1.3.8.6, 1.3.99.7
   FAD + Glutaryl-CoA mitochondria + H+ -> Crotonoyl-CoA + CO2 + FADH2  (cytosol)
   Genes: k141_219_37

14. Glutarate hydroxylase (GLUTARH)
   2-Oxoglutarate + Glutarate + O2 -> (S)-2-Hydroxyglutarate + CO2 + Succinate  (cytosol)
   Genes: k141_233_3

15. D Lysine2 oxoglutarate aminotransferase (DLYSOXGAT)
   2-Oxoglutarate + D-Lysine <-> 6-Amino-2-oxohexanoate + D-Glutamate  (cytosol)
   Genes: k141_208_70

16. D Lysinepyruvate aminotransferase (DLYSPYRAT)
   D-Lysine + Pyruvate <-> 6-Amino-2-oxohexanoate + D-Alanine  (cytosol)
   Genes: k141_208_70

17. 2 Oxoadipatelipoamde 2 oxidoreductase decarboxylating and acceptor succinylating (OXOADLR), EC 1.2.4.2
   2 Oxoadipate + H+ + Lipoamide -> S-Glutaryldihydrolipoamide + CO2  (cytosol)
   Genes: k141_210_25